Galactose metabolism in Bacillus cereus BAG6O 2
Subsystem of AGORA2 Bacillus cereus BAG6O 2, a genome-scale metabolic model of Bacillus cereus BAG6O 2, version 2.01. It holds 7 reactions and 21 genes.

1. 2-dehydro-3-deoxy-6-phosphogalactonate aldolase (DDPGALA), EC 4.1.2.21
   2-Dehydro-3-deoxy-D-galactonate 6-phosphate ⇌ Glyceraldehyde 3-phosphate + Pyruvate  (cytosol)
   Genes: WP_002159213.1 or WP_002113276.1 or IEM_RS15050
   MetaNetX MNXR55208

2. Tagatose-bisphosphate aldolase (TGBPA), EC 4.1.2.40
   D-Tagatose 1,6-biphosphate ⇌ Dihydroxyacetone phosphate + Glyceraldehyde 3-phosphate  (cytosol)
   Genes: IEM_RS16700
   MetaNetX MNXR51075

3. Galactokinase (GALK), EC 2.7.1.6
   ATP + D-Galactose → ADP + D-galactopyranose 1-phosphate + proton  (cytosol)
   Genes: WP_002110052.1 or IEM_RS00875
   MetaNetX MNXR32659

4. Galactose-1-Phosphate Uridylyltransferase (GALT), EC 2.7.7.10, 2.7.7.64
   D-galactopyranose 1-phosphate + proton + UTP ⇌ Diphosphate + UDP-D-galactose(2-)  (cytosol)
   Genes: WP_033714077.1 or IEM_RS00880 or IEM_RS22535 or IEM_RS16690
   Rhea 14212; KEGG R00502; MetaNetX MNXR100014

5. UDPglucose 4-Epimerase (UDPG4E), EC 5.1.3.2
   UDPglucose ⇌ UDP-D-galactose(2-)  (cytosol)
   Genes: WP_002113201.1 or WP_002202777.1 or IEM_RS14460 or IEM_RS20565 or IEM_RS14485 or WP_002114026.1
   KEGG R00291; MetaNetX MNXR105057

6. UTP-Glucose-1-Phosphate Uridylyltransferase (GALU), EC 2.7.7.9
   D-Glucose 1-phosphate + proton + UTP ⇌ Diphosphate + UDPglucose  (cytosol)
   Genes: IEM_RS13585 or WP_002067929.1 or WP_002113000.1 or IEM_RS11945
   MetaNetX MNXR69105

7. 1,4-Lactone hydroxyacylhydrolase (LHAH)
   1,4-Lactone + Water ⇌ 4-Hydroxyacid + proton  (cytosol)
   Genes: WP_002029319.1